One subsystem of AGORA2 Helicobacter pylori HLJHP256, a genome-scale metabolic model of Helicobacter pylori HLJHP256, version 2.01: 11 reactions and 7 genes.
Reactions are grouped by the subsystem they have in other AGORA2 strains.

1. adenylsuccinate lyase, EC 4.3.2.2
   N6-(1,2-Dicarboxyethyl)-AMP <-> AMP + Fumarate  (cytoplasm)
   Genes: B441_RS0106075 or WP_017281953.1 or WP_017281953.1 or B441_RS0106075

2. adenylosuccinate lyase, EC 4.3.2.2
   (S)-2-[5-Amino-1-(5-phospho-D-ribosyl)imidazole-4-carboxamido]succinate <-> 5-Amino-1-(5-Phospho-D-ribosyl)imidazole-4-carboxamide + Fumarate  (cytoplasm)
   Genes: WP_017281953.1 or B441_RS0106075 or WP_017281953.1 or B441_RS0106075

3. Phosphoribosylaminoimidazolecarboxamide Formyltransferase, EC 2.1.2.3
   10-Formyltetrahydrofolate + 5-Amino-1-(5-Phospho-D-ribosyl)imidazole-4-carboxamide <-> 5-Formamido-1-(5-phospho-D-ribosyl)imidazole-4-carboxamide + 5,6,7,8-Tetrahydrofolate  (cytoplasm)

4. IMP Cyclohydrolase, EC 2.1.2.3, 3.5.4.10
   H2O + IMP <-> 5-Formamido-1-(5-phospho-D-ribosyl)imidazole-4-carboxamide  (cytoplasm)

5. Glutamine Phosphoribosyldiphosphate Amidotransferase, EC 2.4.2.14
   L-glutamine + H2O + 5-Phospho-alpha-D-ribose 1-diphosphate -> L-glutamate + Diphosphate + 5-Phospho-beta-D-ribosylamine  (cytoplasm)
   Genes: WP_017281722.1 or WP_017281820.1 or B441_RS0105130

6. phosphoribosylglycinamide synthetase, EC 6.3.4.13
   ATP + Glycine + 5-Phospho-beta-D-ribosylamine -> ADP + N1-(5-Phospho-D-ribosyl)glycinamide + H+ + phosphate  (cytoplasm)
   Genes: 1214221.3.1055.peg

7. phosphoribosylglycinamide formyltransferase, irreversible, EC 2.1.2.2
   10-Formyltetrahydrofolate + N1-(5-Phospho-D-ribosyl)glycinamide -> N2-Formyl-N1-(5-phospho-D-ribosyl)glycinamide + H+ + 5,6,7,8-Tetrahydrofolate  (cytoplasm)

8. Phosphoribosylformylglycinamidine Synthase, EC 6.3.5.3
   ATP + N2-Formyl-N1-(5-phospho-D-ribosyl)glycinamide + L-glutamine + H2O -> ADP + 2-(Formamido)-N1-(5-phospho-D-ribosyl)acetamidine + L-glutamate + H+ + phosphate  (cytoplasm)

9. phosphoribosylaminoimidazole synthase, EC 6.3.3.1
   ATP + 2-(Formamido)-N1-(5-phospho-D-ribosyl)acetamidine -> ADP + 5-amino-1-(5-phospho-D-ribosyl)imidazole + 2 H+ + phosphate  (cytoplasm)
   Genes: 1214221.3.1170_11.peg

10. Phosphoribosylaminoimidazole carboxylase, EC 4.1.1.21
   5-amino-1-(5-phospho-D-ribosyl)imidazole + ATP + Bicarbonate -> 5-amino-1-(5-phospho-D-ribosyl)imidazole-4-carboxylate + ADP + H+ + phosphate  (cytoplasm)

11. phosphoribosylaminoimidazolesuccinocarboxamide synthase, EC 6.3.2.6
   5-amino-1-(5-phospho-D-ribosyl)imidazole-4-carboxylate + L-aspartate + ATP -> (S)-2-[5-Amino-1-(5-phospho-D-ribosyl)imidazole-4-carboxamido]succinate + ADP + H+ + phosphate  (cytoplasm)

Subsystem: Purine synthesis